# Cardiolipin Biosynthesis CL(14:0/23:0/24:0/i-24:0) (SMP0221538)

Organism: Homo sapiens
Category: Metabolite Pathway / Metabolic

## Summary
Cardiolipin (CL) is an important component of the inner mitochondrial membrane where it constitutes about 20% of the total lipid composition. It is essential for the optimal function of numerous enzymes that are involved in mitochondrial energy metabolism (Wikipedia). Cardiolipin biosynthesis occurs mainly in the mitochondria, but there also exists an alternative synthesis route for CDP-diacylglycerol that takes place in the endoplasmic reticulum. This second route may supplement this pathway. All membrane-localized enzymes are coloured dark green in the image. First, dihydroxyacetone phosphate (or glycerone phosphate) from glycolysis is used by the cytosolic enzyme glycerol-3-phosphate dehydrogenase [NAD(+)] to synthesize sn-glycerol 3-phosphate. Second, the mitochondrial outer membrane enzyme glycerol-3-phosphate acyltransferase esterifies an acyl-group to the sn-1 position of sn-glycerol 3-phosphate to form 1-acyl-sn-glycerol 3-phosphate (lysophosphatidic acid or LPA). Third, the enzyme 1-acyl-sn-glycerol-3-phosphate acyltransferase converts LPA into phosphatidic acid (PA or 1,2-diacyl-sn-glycerol 3-phosphate) by esterifying an acyl-group to the sn-2 position of the glycerol backbone. PA is then transferred to the inner mitochondrial membrane to continue cardiolipin synthesis. Fourth, magnesium-dependent phosphatidate cytidylyltransferase catalyzes the conversion of PA into CDP-diacylglycerol. Fifth, CDP-diacylglycerol--glycerol-3-phosphate 3-phosphatidyltransferase synthesizes phosphatidylglycerophosphate (PGP). Sixth, phosphatidylglycerophosphatase and protein-tyrosine phosphatase dephosphorylates PGP to form phosphatidylglycerol (PG). Last, cardiolipin synthase catalyzes the synthesis of cardiolipin by transferring a phosphatidyl group from a second CDP-diacylglycerol to PG. It requires a divalent metal cation cofactor.

## Reactions among these elements
1. Dihydroxyacetone phosphate + NADH => Glycerol 3-phosphate + NAD; catalyst: Glycerol-3-phosphate dehydrogenase [NAD(+)], cytoplasmic (GPD1)
2. CDP-DG(14:0/18:1(9Z)) + Glycerol 3-phosphate => PGP(14:0/18:1(9Z)) + Cytidine monophosphate; catalyst: CDP-diacylglycerol--glycerol-3-phosphate 3-phosphatidyltransferase, mitochondrial
3. Tetradecanoyl-CoA  + Glycerol 3-phosphate => Coenzyme A + LysoPA(14:0/0:0); catalyst: Glycerol-3-phosphate acyltransferase (GPAM), glycerol-3-phosphate acyltransferase
4. LysoPA(14:0/0:0) + Oleoyl-CoA => Coenzyme A + PA(14:0/18:1(9Z)); catalyst: 1-Acyl-sn-glycerol-3-phosphate acyltransferase epsilon

## Proteins
Glycerol-3-phosphate dehydrogenase [NAD(+)], cytoplasmic (GPD1, P21695); 1-Acyl-sn-glycerol-3-phosphate acyltransferase epsilon (AGPAT5, Q9NUQ2); Phosphatidate cytidylyltransferase 2 (CDS2, O95674); CDP-diacylglycerol--glycerol-3-phosphate 3-phosphatidyltransferase, mitochondrial (PGS1, Q32NB8); Phosphatidylglycerophosphatase and protein-tyrosine phosphatase 1 (PTPMT1, Q8WUK0); Cardiolipin synthase (CRLS1, Q9UJA2); Glycerol-3-phosphate acyltransferase

## Genes in the diagram
GPAM

## Metabolites
CDP-DG(14:0/18:1(9Z)); Coenzyme A; Cytidine monophosphate; Cytidine triphosphate; Dihydroxyacetone phosphate; Glycerol 3-phosphate; Hydrogen Ion; LysoPA(14:0/0:0); NAD; NADH; Oleoyl-CoA; PA(14:0/18:1(9Z)); PG(16:0/16:0); PGP(14:0/18:1(9Z)); Phosphate; Pyrophosphate; Tetradecanoyl-CoA ; Water

## References
PMID 16678169, PMID 21173190, PMID 22409430, PMID 16460752, PMID 24549054, PMID 7772607, PMID 14702039, PMID 17974005